2702.191 (emmamglass/Gardnerella_Pangenome): Pentose and glucuronate interconversions
Organism: Gardnerella vaginalis
7 reactions and 7 genes.
The model file names no subsystems; reactions are grouped by the subsystem or pathway that their identifiers have in BiGG, VMH, KEGG or MetaCyc, so a group may be only a fragment of its pathway.
The model names genes by KEGG entries, such as gvh:HMPREF9231_0746. These are probably homologs, not this organism's own genes.

- UTP + Glucose-1-phosphate ⇌ UDP-glucose + PPi in the cytosol. GALU (EC 2.7.7.9), encoded by gvh:HMPREF9231_0746.
- 2-Dehydro-3-deoxy-D-xylonate ⇌ Glycolaldehyde + Pyruvate in the cytosol. 2-Dehydro-3-Deoxy-D-Pentonate Glycolaldehyde-Lyase (Pyruvate-Forming) (EC 4.1.2.28), encoded by est:DN752_12410 or gvg:HMPREF0421_20691.
- D-Lyxulose + ATP ⇌ ADP + H+ + D-Xylulose5-phosphate in the cytosol. Xylulokinase (EC 2.7.1.17), encoded by gvg:HMPREF0421_21244.
- L-ribulose-5-phosphate ⇌ D-Xylulose5-phosphate in the cytosol. L-ribulose-5-phosphate 4-epimerase (EC 5.1.3.4), encoded by gvg:HMPREF0421_20373.
- alpha-L-Arabinose ⇌ L-Ribulose in the cytosol. L-Arabinose aldose-ketose-isomerase (EC 5.3.1.4), encoded by gvg:HMPREF0421_20374.
- ATP + L-Ribulose ⇌ L-ribulose-5-phosphate + ADP + H+ in the cytosol. ATP:L-ribulose 5-phosphotransferase (EC 2.7.1.16), encoded by lpl:lp_3556.
- alpha-D-Ribulose + ATP ⇌ ADP + H+ + D-Ribulose5-phosphate in the cytosol. ATP:D-ribulose 5-phosphotransferase (EC 2.7.1.16), encoded by lpl:lp_3556.